AGORA2 Escherichia coli KTE91: Alanine and aspartate metabolism
Organism: Escherichia coli KTE91
12 reactions and 17 genes.

1. Alanine Racemase (ALAR), EC 5.1.1.1
   L-alanine <=> D-alanine  (cytosol)
   Genes: 1182694.3.1217.peg or 1182694.3.4342.peg

2. D-alanine--D-alanine ligase (EC 6.3.2.4) (ALAALA)
   2 D-alanine + ATP => ADP + D-Alanyl-D-alanine + H+ + phosphate  (cytosol)

3. D-Amino acid dehydrogenase (DAAD), EC 1.4.99.1
   D-alanine + FAD + H2O => FADH2 + Ammonium + Pyruvate  (cytosol)
   Genes: A1WA_RS17415 or WP_001266908.1

4. N-Acetyl-L-Aspartate Amidohydrolase (NACASPAH), EC 3.5.1.15
   N-acetyl-L-aspartate(2-) + H2O => Acetate + L-aspartate  (cytosol)
   Genes: A1WA_RS14770

5. Argininosuccinate Synthase (ARGSS), EC 6.3.4.5
   L-aspartate + ATP + L-citrulline => AMP + N(omega)-(L-Arginino)succinate + H+ + Diphosphate  (cytosol)
   Genes: 1182694.3.3442_23.peg

6. Argininosuccinate Lyase (ARGSL), EC 4.3.2.1
   N(omega)-(L-Arginino)succinate <=> L-arginine + Fumarate  (cytosol)
   Genes: 1182694.3.1180_25.peg or 1182694.3.4249_26.peg

7. Asparagine Synthase (Glutamine-Hydrolysing) (ASNS1), EC 6.3.5.4
   L-aspartate + ATP + L-glutamine + H2O => AMP + L-asparagine + L-glutamate + H+ + Diphosphate  (cytosol)
   Genes: 1182694.3.663_11.peg

8. L Aspartate ammonia ligase ADP forming (ASPNH4L)
   L-aspartate + ATP + Ammonium <=> ADP + L-asparagine + H+ + phosphate  (cytosol)
   Genes: A1WA_RS07865

9. L-Asparagine Amidohydrolase / Cyanoamino Acid Metabolism / Nitrogen Metabolism Ec:3.5.1.1 Ec:3.5.1.38 (r0127)
   L-asparagine + H2O => L-aspartate + Ammonium  (cytosol)
   Genes: 1182694.3.1765_16.peg or 1182694.3.3119_15.peg

10. asparagine synthetase (ASNS2), EC 6.3.1.1
   L-aspartate + ATP + Ammonium => AMP + L-asparagine + H+ + Diphosphate  (cytosol)
   Genes: 1182694.3.4034.peg

11. L-aspartase (ASPT), EC 4.3.1.1
   L-aspartate => Fumarate + Ammonium  (cytosol)
   Genes: WP_000069437.1 or A1WA_RS02245

12. Aspartate Transaminase (ASPTA), EC 2.6.1.1
   2-Oxoglutarate + L-aspartate <=> L-glutamate + Oxaloacetate  (cytosol)
   Genes: 1182694.3.4628.peg or 1182694.3.965.peg